Fischerella-sp-NIES-3754 (paromita98/RECONSTRUCTION-OF-GENOME-SCALE-METABOLIC-MODEL): stearate biosynthesis II (bacteria and plants)
Organism: an organism or community that the file does not name
96 reactions and 9 genes.

- ATP + CoA + Butyrate -> PPi + H+ + AMP + Butyryl-CoA in the cytosol. Butanoate:CoA ligase (AMP-forming) (EC 6.2.1.3), no gene assigned. KEGG R01176; MetaNetX MNXR106852.
- ATP + CoA + Palmitate -> PPi + H+ + AMP + Palmitoyl-CoA in the cytosol. Palmitate:CoA ligase (AMP-forming) (EC 6.2.1.3), no gene assigned. KEGG R01280; MetaNetX MNXR99153.
- ATP + CoA + fa1 -> PPi + AMP + fa1coa in the cytosol. FACOAL140(ISO) (EC 6.2.1.3), no gene assigned.
- ATP + CoA + fa4 -> PPi + AMP + fa4coa in the cytosol. FACOAL150(anteiso) (EC 6.2.1.3), no gene assigned.
- ATP + CoA + fa3 -> PPi + AMP + fa3coa in the cytosol. FACOAL150(ISO) (EC 6.2.1.3), no gene assigned.
- ATP + CoA + fa6 -> PPi + AMP + fa6coa in the cytosol. FACOAL160(ISO) (EC 6.2.1.3), no gene assigned.
- ATP + CoA + fa12 -> PPi + AMP + fa12coa in the cytosol. FACOAL170(anteiso) (EC 6.2.1.3), no gene assigned.
- ATP + CoA + fa11 -> PPi + AMP + fa11coa in the cytosol. FACOAL170(ISO) (EC 6.2.1.3), no gene assigned.
- H+ + NADH + (2E)-Dodecenoyl-[acp] -> NAD + Dodecanoyl-ACP in the cytosol. Dodecanoyl-[acyl-carrier protein]:malonyl-CoA C-acyltransferase(decarboxylating, oxoacyl- and enoyl-reducing) (EC 1.3.1.9), encoded by NZ_AP017305_1_5526272_5525502. KEGG R04724; MetaNetX MNXR109080.
- H+ + Dodecanoyl-ACP + Malonyl-acyl-carrierprotein- -> CO2 + 3-oxotetradecanoyl-acp + ACP in the cytosol. dodecanoyl-[acyl-carrier-protein]:malonyl-[acyl-carrier-protein] C-acyltransferase (decarboxylating) (EC 2.3.1.179, 2.3.1.41), encoded by NZ_AP017305_1_3548703_3549665 or NZ_AP017305_1_521563_522789. KEGG R04726; MetaNetX MNXR109082.
- NADP + HMA <-> H+ + NADPH + 3-oxotetradecanoyl-acp in the cytosol. (3R)-3-Hydroxytetradecanoyl-[acyl-carrier-protein]:NADP+ oxidoreductase (EC 1.1.1.100), encoded by NZ_AP017305_1_1519689_1518958. KEGG R04566; MetaNetX MNXR94944.
- H2O + Dodecanoyl-ACP -> H+ + ACP + ddca in the cytosol. Dodecanoyl-[acyl-carrier-protein] hydrolase (EC 3.1.2.21), encoded by NZ_AP017305_1_312287_314530 or NZ_AP017305_1_3843273_3845672 or NZ_AP017305_1_404205_401965 or NZ_AP017305_1_4783329_4780885 or NZ_AP017305_1_504174_506792. KEGG R04014; MetaNetX MNXR108591.
- ATP + CoA + ddca -> PPi + H+ + AMP + Lauroyl-CoA in the cytosol. acyl-coenzyme A ligase (EC 6.2.1.3), no gene assigned. MetaNetX MNXR120051.
- (R)-3-Hydroxybutanoyl-[acyl-carrier protein] -> H2O + But-2-enoyl-[acyl-carrier protein] in the cytosol. (3R)-3-Hydroxybutanoyl-[acyl-carrier-protein] hydro-lyase (EC 4.2.1.59, 4.2.1.58, 4.2.1.60, 4.2.1.61), no gene assigned. KEGG R04428; MetaNetX MNXR94886.
- H+ + NADH + But-2-enoyl-[acyl-carrier protein] -> NAD + Butyryl-ACP in the cytosol. Butyryl-[acyl-carrier protein]:malonyl-CoA C-acyltransferase(decarboxylating, oxoacyl- and enoyl-reducing) (EC 1.3.1.9), encoded by NZ_AP017305_1_5526272_5525502. KEGG R04429; MetaNetX MNXR108883.
- H+ + Butyryl-ACP + Malonyl-acyl-carrierprotein- -> CO2 + 3-Oxohexanoyl-[acp] + ACP in the cytosol. butyryl-[acyl-carrier protein]:malonyl-[acyl-carrier-protein] C-acyltransferase (decarboxylating) (EC 2.3.1.179, 2.3.1.41), encoded by NZ_AP017305_1_3548703_3549665 or NZ_AP017305_1_521563_522789. KEGG R04952; MetaNetX MNXR109245.
- NADP + D-3-Hydroxyhexanoyl-[acp] <-> H+ + NADPH + 3-Oxohexanoyl-[acp] in the cytosol. (3R)-3-Hydroxyhexanoyl-[acyl-carrier-protein]:NADP+ oxidoreductase (EC 1.1.1.100), encoded by NZ_AP017305_1_1519689_1518958. KEGG R04953; MetaNetX MNXR94952.
- (R)-3-Hydroxyacyl-[acyl-carrier protein] <-> H2O + But-2-enoyl-[acyl-carrier protein] in the cytosol. 3-hydroxyacyl-[acyl-carrier-protein] dehydratase (n-C4:0) (EC 4.2.1.59, 4.2.1.58, 4.2.1.60, 4.2.1.61), no gene assigned.
- D-3-Hydroxyhexanoyl-[acp] <-> H2O + (2E)-Hexenoyl-[acp] in the cytosol. (3R)-3-Hydroxybutanoyl-[acyl-carrier-protein] hydro-lyase (EC 4.2.1.59, 4.2.1.58, 4.2.1.60, 4.2.1.61), no gene assigned. KEGG R04954; MetaNetX MNXR94887.
- H+ + NADH + (2E)-Hexenoyl-[acp] -> NAD + Hexanoyl-ACP in the cytosol. Hexanoyl-[acyl-carrier protein]:malonyl-CoA C-acyltransferase(decarboxylating, oxoacyl- and enoyl-reducing) (EC 1.3.1.9), encoded by NZ_AP017305_1_5526272_5525502. KEGG R04955; MetaNetX MNXR109246.
- H+ + Hexanoyl-ACP + Malonyl-acyl-carrierprotein- -> CO2 + 3-oxooctanoyl-acp + ACP in the cytosol. hexanoyl-[acyl-carrier protein]:malonyl-[acyl-carrier-protein] C-acyltransferase (decarboxylating) (EC 2.3.1.179, 2.3.1.41), encoded by NZ_AP017305_1_3548703_3549665 or NZ_AP017305_1_521563_522789. KEGG R04957; MetaNetX MNXR109248.
- NADP + (R)-3-Hydroxyoctanoyl-[acyl-carrier protein] <-> H+ + NADPH + 3-oxooctanoyl-acp in the cytosol. (3R)-3-Hydroxyoctanoyl-[acyl-carrier-protein]:NADP+ oxidoreductase (EC 1.1.1.100), encoded by NZ_AP017305_1_1519689_1518958. KEGG R04536; MetaNetX MNXR94953.
- R-3-hydroxypalmitoyl-acyl-carrierprotein- <-> H2O + (2E)-Hexadecenoyl-[acp] in the cytosol. (3R)-3-Hydroxypalmitoyl-[acyl-carrier-protein] hydro-lyase (EC 4.2.1.59, 4.2.1.58, 4.2.1.60, 4.2.1.61), no gene assigned. KEGG R04544; MetaNetX MNXR94881.
- H+ + NADH + (2E)-Hexadecenoyl-[acp] -> NAD + hexadecanoyl-acp in the cytosol. Hexadecanoyl-[acyl-carrier protein]:malonyl-CoA C-acyltransferase(decarboxylating, oxoacyl- and enoyl-reducing) (EC 1.3.1.9), encoded by NZ_AP017305_1_5526272_5525502. KEGG R04969; MetaNetX MNXR109258.
- H+ + NADH + (2E)-Hexadecenoyl-[acp] -> NAD + Palmitoyl-ACP in the cytosol. trans hexadecenoyl-[acp] reductase (EC 1.3.1.9), encoded by NZ_AP017305_1_5526272_5525502.
- H+ + Malonyl-acyl-carrierprotein- + Palmitoyl-ACP -> CO2 + ACP + 3-Oxooctadecanoyl-[acyl-carrier protein] in the cytosol. 3-oxoacyl-[acyl-carrier-protein] synthase (n-C18:0) (EC 2.3.1.179, 2.3.1.41), encoded by NZ_AP017305_1_521563_522789.
- H+ + NADPH + 3-Oxooctadecanoyl-[acyl-carrier protein] <-> NADP + R-3-Hydroxyoctadecanoyl-acyl-carrierprotein- in the cytosol. 3-oxoacyl-[acyl-carrier-protein] reductase (n-C18:0) (EC 1.1.1.100), encoded by NZ_AP017305_1_1519689_1518958.
- R-3-Hydroxyoctadecanoyl-acyl-carrierprotein- -> H2O + trans-octadec-2-enoyl-[acyl-carrier protein] in the cytosol. 3-hydroxyacyl-[acyl-carrier-protein] dehydratase (n-C18:0) (EC 4.2.1.59, 4.2.1.58, 4.2.1.60, 4.2.1.61), no gene assigned. KEGG R07764; MetaNetX MNXR94883.
- (R)-3-Hydroxyoctanoyl-[acyl-carrier protein] -> H2O + (2E)-Octenoyl-[acp] in the cytosol. (3R)-3-Hydroxybutanoyl-[acyl-carrier-protein] hydro-lyase (EC 4.2.1.59, 4.2.1.58, 4.2.1.60, 4.2.1.61), no gene assigned. KEGG R04537; MetaNetX MNXR94888.
- H+ + NADH + (2E)-Octenoyl-[acp] -> NAD + Octanoyl-ACP in the cytosol. Octanoyl-[acyl-carrier protein]:malonyl-CoA C-acyltransferase(decarboxylating, oxoacyl- and enoyl-reducing) (EC 1.3.1.9), encoded by NZ_AP017305_1_5526272_5525502. KEGG R04958; MetaNetX MNXR109249.
- H+ + Octanoyl-ACP + Malonyl-acyl-carrierprotein- -> CO2 + 3-oxodecanoyl-acp + ACP in the cytosol. Octanoyl-[acyl-carrier protein]:malonyl-[acyl-carrier-protein] C-acyltransferase (decarboxylating) (EC 2.3.1.179, 2.3.1.41), encoded by NZ_AP017305_1_3548703_3549665 or NZ_AP017305_1_521563_522789. KEGG R04960; MetaNetX MNXR109251.
- H+ + NADPH + 3-oxodecanoyl-acp -> NADP + (R)-3-Hydroxydecanoyl-[acyl-carrier protein] in the cytosol. (3R)-3-Hydroxydecanoyl-[acyl-carrier-protein]:NADP+ oxidoreductase (EC 1.1.1.100), encoded by NZ_AP017305_1_1519689_1518958. KEGG R04534; MetaNetX MNXR94941.
- (R)-3-Hydroxydecanoyl-[acyl-carrier protein] <-> H2O + (2E)-Decenoyl-[acp] in the cytosol. (3R)-3-Hydroxybutanoyl-[acyl-carrier-protein] hydro-lyase (EC 4.2.1.59, 4.2.1.58, 4.2.1.60, 4.2.1.61), no gene assigned. KEGG R04535; MetaNetX MNXR94876.
- H+ + NADH + (2E)-Decenoyl-[acp] -> NAD + Decanoyl-ACP in the cytosol. Decanoyl-[acyl-carrier protein]:malonyl-CoA C-acyltransferase(decarboxylating, oxoacyl- and enoyl-reducing) (EC 1.3.1.9), encoded by NZ_AP017305_1_5526272_5525502. KEGG R04961; MetaNetX MNXR109252.
- H+ + Decanoyl-ACP + Malonyl-acyl-carrierprotein- -> CO2 + 3-oxododecanoyl-acp + ACP in the cytosol. Decanoyl-[acyl-carrier protein]:malonyl-[acyl-carrier-protein] C-acyltransferase (decarboxylating) (EC 2.3.1.179, 2.3.1.41), encoded by NZ_AP017305_1_3548703_3549665 or NZ_AP017305_1_521563_522789. KEGG R04963; MetaNetX MNXR109254.
- NADP + D-3-Hydroxydodecanoyl-[acp] <-> H+ + NADPH + 3-oxododecanoyl-acp in the cytosol. (3R)-3-Hydroxydodecanoyl-[acyl-carrier-protein]:NADP+ oxidoreductase (EC 1.1.1.100), encoded by NZ_AP017305_1_1519689_1518958. KEGG R04964; MetaNetX MNXR94942.
- H2O + Decanoyl-ACP -> H+ + ACP + Decanoate in the cytosol. fatty-acyl-ACP hydrolase (EC 3.1.2.14), no gene assigned. KEGG R08158; MetaNetX MNXR111735.
- ATP + CoA + Decanoate -> PPi + H+ + AMP + Decanoyl-CoA in the cytosol. fatty-acid--CoA ligase (decanoate), peroxisomal (EC 6.2.1.3), no gene assigned. MetaNetX MNXR118203.
- H2O + Octanoyl-ACP -> H+ + ACP + octanoate in the cytosol. fatty-acyl-ACP hydrolase (EC 3.1.2.14), no gene assigned. KEGG R08157; MetaNetX MNXR111734.
- ATP + CoA + octanoate -> PPi + H+ + AMP + Octanoyl-CoA in the cytosol. octanoyl-CoA ligase (EC 6.2.1.3), no gene assigned. MetaNetX MNXR99205.
- HMA <-> H2O + (2E)-Tetradecenoyl-[acp] in the cytosol. (3R)-3-Hydroxypalmitoyl-[acyl-carrier-protein] hydro-lyase (EC 4.2.1.59, 4.2.1.58, 4.2.1.60, 4.2.1.61), no gene assigned. KEGG R04568; MetaNetX MNXR94879.
- H+ + NADH + (2E)-Tetradecenoyl-[acp] -> NAD + Myristoyl-ACP in the cytosol. Tetradecanoyl-[acyl-carrier protein]:malonyl-CoA C-acyltransferase(decarboxylating, oxoacyl- and enoyl-reducing) (EC 1.3.1.9), encoded by NZ_AP017305_1_5526272_5525502. KEGG R04966; MetaNetX MNXR109255.
- H+ + Myristoyl-ACP + Malonyl-acyl-carrierprotein- -> CO2 + 3-oxohexadecanoyl-acp + ACP in the cytosol. Tetradecanoyl-[acyl-carrier protein]:malonyl-[acyl-carrier-protein] C-acyltransferase (decarboxylating) (EC 2.3.1.179, 2.3.1.41), encoded by NZ_AP017305_1_3548703_3549665 or NZ_AP017305_1_521563_522789. KEGG R04968; MetaNetX MNXR109257.
- NADP + R-3-hydroxypalmitoyl-acyl-carrierprotein- <-> H+ + NADPH + 3-oxohexadecanoyl-acp in the cytosol. (3R)-3-Hydroxypalmitoyl-[acyl-carrier-protein]:NADP+ oxidoreductase (EC 1.1.1.100), encoded by NZ_AP017305_1_1519689_1518958. KEGG R04543; MetaNetX MNXR94946.
- H2O + Myristoyl-ACP -> H+ + ACP + Myristic acid in the cytosol. fatty-acyl-ACP hydrolase (EC 3.1.2.14), no gene assigned. KEGG R08159; MetaNetX MNXR111736.
- ATP + CoA + Myristic acid -> PPi + H+ + AMP + Myristoyl-CoA in the cytosol. acyl-coenzyme A ligase (EC 6.2.1.3), no gene assigned.
- NADP + (R)-3-Hydroxybutanoyl-[acyl-carrier protein] <-> H+ + NADPH + Acetoacetyl-ACP in the cytosol. (3R)-3-Hydroxybutanoyl-[acyl-carrier protein]:NADP+ oxidoreductase (EC 1.1.1.100), encoded by NZ_AP017305_1_1519689_1518958. KEGG R04533; MetaNetX MNXR94951.
- H+ + NADH + trans-2,3-Dehydroacyl-[acyl-carrier protein] -> NAD + Acyl-[acyl-carrier protein] in the cytosol. acyl-[acyl-carrier-protein]:NAD+ oxidoreductase (EC 1.3.1.9), encoded by NZ_AP017305_1_5526272_5525502. KEGG R01403; MetaNetX MNXR106970.
- R-3-hydroxypalmitoyl-acyl-carrierprotein- <-> H2O + 2-Hexadecenoyl-[acyl-carrier protein] in the cytosol. (3R)-3-Hydroxypalmitoyl-[acyl-carrier protein] hydro-lyase (EC 4.2.1.59, 4.2.1.58, 4.2.1.60, 4.2.1.61), no gene assigned.
- H+ + NADH + (2E)-Octadecenoyl-[acp] -> NAD + Stearoyl-[acyl-carrier protein] in the cytosol. rxn07579 (EC 1.3.1.9), encoded by NZ_AP017305_1_5526272_5525502. KEGG R07765; MetaNetX MNXR111353.
- H2O + Stearoyl-[acyl-carrier protein] -> H+ + ACP + ocdca in the cytosol. RXN-9548 (EC 3.1.2.14), no gene assigned.
- ATP + CoA + ocdca -> PPi + H+ + AMP + strcoa in the cytosol. acyl-coenzyme A ligase (EC 6.2.1.3), no gene assigned. MetaNetX MNXR99164.
- H+ + Malonyl-acyl-carrierprotein- + cis-dec-3-enoyl-[acyl-carrier protein] -> CO2 + ACP + 3-oxo-cis-dodec-5-enoyl-[acyl-carrier protein] in the cytosol. 3-oxoacyl-[acyl-carrier-protein] synthase (n-C12:1) (EC 2.3.1.179, 2.3.1.41), encoded by NZ_AP017305_1_521563_522789.
- H+ + NADPH + 3-oxo-cis-dodec-5-enoyl-[acyl-carrier protein] <-> NADP + (R)-3-hydroxy-cis-dodec-5-enoyl-[acyl-carrier protein] in the cytosol. 3-oxoacyl-[acyl-carrier-protein] reductase (n-C12:1) (EC 1.1.1.100), encoded by NZ_AP017305_1_1519689_1518958.
- (R)-3-hydroxy-cis-dodec-5-enoyl-[acyl-carrier protein] -> H2O + trans-3-cis-5-dodecenoyl-[acyl-carrier protein] in the cytosol. 3-hydroxyacyl-[acyl-carrier-protein] dehydratase (n-C12:1) (EC 4.2.1.59, 4.2.1.58, 4.2.1.60, 4.2.1.61), no gene assigned.
- H+ + NADH + trans-3-cis-5-dodecenoyl-[acyl-carrier protein] <-> NAD + cis-dodec-5-enoyl-[acyl-carrier protein] in the cytosol. enoyl-[acyl-carrier-protein] reductase (NADH) (n-C12:1) (EC 1.3.1.9), encoded by NZ_AP017305_1_5526272_5525502.
- H+ + Malonyl-acyl-carrierprotein- + cis-dodec-5-enoyl-[acyl-carrier protein] -> CO2 + ACP + 3-oxo-cis-myristol-7-eoyl-[acyl-carrier protein] in the cytosol. 3-oxoacyl-[acyl-carrier-protein] synthase (n-C14:1) (EC 2.3.1.179, 2.3.1.41), encoded by NZ_AP017305_1_521563_522789.
- H+ + NADPH + 3-oxo-cis-myristol-7-eoyl-[acyl-carrier protein] <-> NADP + (R)-3-hydroxy-cis-myristol-7-eoyl-[acyl-carrier protein] in the cytosol. 3-oxoacyl-[acyl-carrier-protein] reductase (n-C14:1) (EC 1.1.1.100), encoded by NZ_AP017305_1_1519689_1518958.
- (R)-3-hydroxy-cis-myristol-7-eoyl-[acyl-carrier protein] -> H2O + trans-3-cis-7-myristoleoyl-[acyl-carrier protein] in the cytosol. 3-hydroxyacyl-[acyl-carrier-protein] dehydratase (n-C14:1) (EC 4.2.1.59, 4.2.1.58, 4.2.1.60, 4.2.1.61), no gene assigned.
- H+ + NADH + trans-3-cis-7-myristoleoyl-[acyl-carrier protein] <-> NAD + Tetradecenoyl-ACP in the cytosol. enoyl-[acyl-carrier-protein] reductase (NADH) (n-C14:1) (EC 1.3.1.9), encoded by NZ_AP017305_1_5526272_5525502.
- H+ + Malonyl-acyl-carrierprotein- + Tetradecenoyl-ACP -> CO2 + ACP + 3-oxo-cis-palm-9-eoyl-[acyl-carrier protein] in the cytosol. 3-oxoacyl-[acyl-carrier-protein] synthase (n-C16:1) (EC 2.3.1.179, 2.3.1.41), encoded by NZ_AP017305_1_521563_522789.
- H+ + NADPH + 3-oxo-cis-palm-9-eoyl-[acyl-carrier protein] <-> NADP + (R)-3-hydroxy-cis-palm-9-eoyl-[acyl-carrier protein] in the cytosol. 3-oxoacyl-[acyl-carrier-protein] reductase (n-C16:1) (EC 1.1.1.100), encoded by NZ_AP017305_1_1519689_1518958.
- (R)-3-hydroxy-cis-palm-9-eoyl-[acyl-carrier protein] -> H2O + trans-3-cis-9-palmitoleoyl-[acyl-carrier protein] in the cytosol. 3-hydroxyacyl-[acyl-carrier-protein] dehydratase (n-C16:1) (EC 4.2.1.59, 4.2.1.58, 4.2.1.60, 4.2.1.61), no gene assigned.
- H+ + NADH + trans-3-cis-9-palmitoleoyl-[acyl-carrier protein] <-> NAD + Hexadecenoyl-ACP in the cytosol. enoyl-[acyl-carrier-protein] reductase (NADH) (n-C16:1) (EC 1.3.1.9), encoded by NZ_AP017305_1_5526272_5525502.
- H+ + Malonyl-acyl-carrierprotein- + Hexadecenoyl-ACP -> CO2 + ACP + 3-oxo-cis-vacc-11-enoyl-[acyl-carrier protein] in the cytosol. 3-oxoacyl-[acyl-carrier-protein] synthase (n-C18:1) (EC 2.3.1.179, 2.3.1.41), encoded by NZ_AP017305_1_521563_522789.
- H+ + NADPH + 3-oxo-cis-vacc-11-enoyl-[acyl-carrier protein] <-> NADP + (R)-3-hydroxy-cis-vacc-11-enoyl-[acyl-carrier protein] in the cytosol. 3-oxoacyl-[acyl-carrier-protein] reductase (n-C18:1) (EC 1.1.1.100), encoded by NZ_AP017305_1_1519689_1518958.
- (R)-3-hydroxy-cis-vacc-11-enoyl-[acyl-carrier protein] -> H2O + trans-3-cis-11-vacceoyl-[acyl-carrier protein] in the cytosol. 3-hydroxyacyl-[acyl-carrier-protein] dehydratase (n-C18:1) (EC 4.2.1.59, 4.2.1.58, 4.2.1.60, 4.2.1.61), no gene assigned.
- H+ + NADH + trans-3-cis-11-vacceoyl-[acyl-carrier protein] <-> NAD + Octadecenoyl-ACP in the cytosol. enoyl-[acyl-carrier-protein] reductase (NADH) (n-C18:1) (EC 1.3.1.9), encoded by NZ_AP017305_1_5526272_5525502.
- ATP [cytosol] + CoA [cytosol] + H+ [extracellular space] + Decanoate [extracellular space] -> PPi [cytosol] + 2 H+ [cytosol] + AMP [cytosol] + Decanoyl-CoA [cytosol]. fatty-acid-CoA ligase (decanoate transport via vectoral Co-A coupling) (EC 6.2.1.3), no gene assigned.
- ATP [cytosol] + CoA [cytosol] + H+ [extracellular space] + ddca [extracellular space] -> PPi [cytosol] + 2 H+ [cytosol] + AMP [cytosol] + Lauroyl-CoA [cytosol]. fatty-acid-CoA ligase (dodecanoate transport via vectoral Co-A coupling) (EC 6.2.1.3), no gene assigned.
- ATP [cytosol] + CoA [cytosol] + H+ [extracellular space] + Myristic acid [extracellular space] -> PPi [cytosol] + 2 H+ [cytosol] + AMP [cytosol] + Myristoyl-CoA [cytosol]. fatty-acid-CoA ligase (tetradecanoate transport via vectoral Co-A coupling) (EC 6.2.1.3), no gene assigned.
- ATP [cytosol] + CoA [cytosol] + H+ [extracellular space] + tetradecenoate [extracellular space] -> PPi [cytosol] + H+ [cytosol] + AMP [cytosol] + Tetradecenoyl-CoA [cytosol]. fatty-acid-CoA ligase (tetradecenoate transport via vectoral Co-A coupling) (EC 6.2.1.3), no gene assigned.
- ATP [cytosol] + CoA [cytosol] + H+ [extracellular space] + Palmitate [extracellular space] -> PPi [cytosol] + 2 H+ [cytosol] + AMP [cytosol] + Palmitoyl-CoA [cytosol]. fatty-acid-CoA ligase (hexadecanoate transport via vectoral Co-A coupling) (EC 6.2.1.3), no gene assigned.
- ATP [cytosol] + CoA [cytosol] + H+ [extracellular space] + hexadecenoate [extracellular space] -> PPi [cytosol] + H+ [cytosol] + AMP [cytosol] + Hexadecenoyl-CoA [cytosol]. fatty-acid-CoA ligase (hexadecenoate transport via vectoral Co-A coupling) (EC 6.2.1.3), no gene assigned.
- ATP [cytosol] + CoA [cytosol] + H+ [extracellular space] + ocdca [extracellular space] -> PPi [cytosol] + 2 H+ [cytosol] + AMP [cytosol] + strcoa [cytosol]. fatty-acid-CoA ligase (octadecanoate transport via vectoral Co-A coupling) (EC 6.2.1.3), no gene assigned.
- ATP [cytosol] + CoA [cytosol] + H+ [extracellular space] + octadecenoate [extracellular space] -> PPi [cytosol] + H+ [cytosol] + AMP [cytosol] + Octadecenoyl-CoA [cytosol]. fatty-acid-CoA ligase (octadecenoate transport via vectoral Co-A coupling) (EC 6.2.1.3), no gene assigned.
- ATP [cytosol] + CoA [cytosol] + H+ [extracellular space] + Hexanoate [extracellular space] -> PPi [cytosol] + 2 H+ [cytosol] + AMP [cytosol] + Hexanoyl-CoA [cytosol]. fatty-acid-CoA ligase (hexanoate transport via vectoral Co-A coupling) (EC 6.2.1.3), no gene assigned.
- ATP [cytosol] + CoA [cytosol] + H+ [extracellular space] + octanoate [extracellular space] -> PPi [cytosol] + 2 H+ [cytosol] + AMP [cytosol] + Octanoyl-CoA [cytosol]. fatty-acid-CoA ligase (octanoate transport via vectoral Co-A coupling) (EC 6.2.1.3), no gene assigned.
- ATP + CoA + octadecynoate -> PPi + AMP + Octadecynoyl-CoA in the cytosol. fatty-acid--CoA ligase (octadecynoate) (EC 6.2.1.3), no gene assigned.
- H2O + Octadecanoyl-ACP -> H+ + ACP + ocdca in the cytosol. fatty-acyl-ACP hydrolase (EC 3.1.2.14), no gene assigned.
- ATP + CoA + Fatty acid (Iso-C16:1) <-> PPi + H+ + AMP + Iso-C16:1 CoA in the cytosol. fatty-acid--CoA ligase (Iso-C16:1) (EC 6.2.1.3), no gene assigned.
- ATP + CoA + Fatty acid (Anteiso-C17:1) <-> PPi + H+ + AMP + Anteiso-C17:1 CoA in the cytosol. fatty-acid--CoA ligase (anteiso-C17:1) (EC 6.2.1.3), no gene assigned.
- ATP + CoA + Fatty acid (Iso-C17:1) <-> PPi + H+ + AMP + Iso-C17:1 CoA in the cytosol. fatty-acid--CoA ligase (Iso-C17:1) (EC 6.2.1.3), no gene assigned.
- ATP + CoA + fa1 -> PPi + AMP + Iso-C14:0 CoA in the cytosol. fatty-acid--CoA ligase (Iso-C14:0) (EC 6.2.1.3), no gene assigned.
- ATP + CoA + fa4 -> PPi + AMP + Anteiso-C15:0 CoA in the cytosol. fatty-acid--CoA ligase (anteiso-C15:0) (EC 6.2.1.3), no gene assigned.
- ATP + CoA + fa3 -> PPi + AMP + Iso-C15:0 CoA in the cytosol. fatty-acid--CoA ligase (Iso-C15:0) (EC 6.2.1.3), no gene assigned.
- ATP + CoA + fa6 -> PPi + AMP + Iso-C16:0 CoA in the cytosol. fatty-acid--CoA ligase (Iso-C16:0) (EC 6.2.1.3), no gene assigned.
- ATP + CoA + fa11 -> PPi + AMP + Iso-C17:0 CoA in the cytosol. fatty-acid--CoA ligase (Iso-C17:0) (EC 6.2.1.3), no gene assigned.
- ATP + CoA + Oleate -> PPi + H+ + AMP + cis-octadec-9-enoyl-coa in the cytosol. acyl coa transferase (c18:1(c9)) (EC 6.2.1.3), no gene assigned. MetaNetX MNXR122919.
- 12 H+ + 8 NADPH + 4 Malonyl-acyl-carrierprotein- + Iso-C6:0 ACP -> 4 H2O + 4 CO2 + 8 NADP + 4 ACP + Iso-C14:0 ACP in the cytosol. b-ketoacyl synthetase (Iso-C14:0) (EC 2.3.1.179, 2.3.1.41), encoded by NZ_AP017305_1_521563_522789.
- 12 H+ + 8 NADPH + 4 Malonyl-acyl-carrierprotein- + Iso-C7:0 ACP -> 4 H2O + 4 CO2 + 8 NADP + 4 ACP + iso-C15:0 ACP in the cytosol. b-ketoacyl synthetase (Iso-C15:0) (EC 2.3.1.179, 2.3.1.41), encoded by NZ_AP017305_1_521563_522789.
- 15 H+ + 10 NADPH + 5 Malonyl-acyl-carrierprotein- + Fatty Acid (n-C5:0 ACP) -> 5 H2O + 5 CO2 + 10 NADP + 5 ACP + pentadecanoyl-ACP (n-C15:0ACP) in the cytosol. b-ketoacyl synthetase (C15:0) (EC 2.3.1.179, 2.3.1.41), encoded by NZ_AP017305_1_521563_522789.
- 15 H+ + 10 NADPH + 5 Malonyl-acyl-carrierprotein- + Iso-C6:0 ACP -> 5 H2O + 5 CO2 + 10 NADP + 5 ACP + Iso-C16:0 ACP in the cytosol. b-ketoacyl synthetase (Iso-C16:0) (EC 2.3.1.179, 2.3.1.41), encoded by NZ_AP017305_1_521563_522789.
- 18 H+ + 12 NADPH + 6 Malonyl-acyl-carrierprotein- + Fatty Acid (n-C5:0 ACP) -> 6 H2O + 6 CO2 + 12 NADP + 6 ACP + heptadecanoyl-ACP (n-C17:0ACP) in the cytosol. b-ketoacyl synthetase (C17:0) (EC 2.3.1.179, 2.3.1.41), encoded by NZ_AP017305_1_521563_522789.
- H+ + Malonyl-acyl-carrierprotein- -> CO2 + Acetyl-ACP in the cytosol. MALONYL-ACPDECARBOX-RXN (EC 2.3.1.179, 2.3.1.41), encoded by NZ_AP017305_1_521563_522789.
- H+ + Malonyl-acyl-carrierprotein- + Acetyl-ACP -> CO2 + Acetoacetyl-ACP + ACP in the cytosol. Acyl-[acyl-carrier-protein]:malonyl-[acyl-carrier-protein] C-acyltransferase (decarboxylating) (EC 2.3.1.179, 2.3.1.41), encoded by NZ_AP017305_1_3548703_3549665 or NZ_AP017305_1_521563_522789. KEGG R04355; MetaNetX MNXR100912.

Genes: NZ_AP017305_1_5526272_5525502, NZ_AP017305_1_1519689_1518958, NZ_AP017305_1_3548703_3549665, NZ_AP017305_1_521563_522789, NZ_AP017305_1_312287_314530, NZ_AP017305_1_3843273_3845672, NZ_AP017305_1_404205_401965, NZ_AP017305_1_4783329_4780885, NZ_AP017305_1_504174_506792